Lacto-N-biose in an organism or community that the file does not name
Subsystem of Model Exported from COBRA Toolbox (LucaKristinas/msc-thesis-metabolism-to-ecology), a genome-scale metabolic model of an organism or community that the file does not name. It holds 11 reactions and 9 genes.

1. GNB/LNB phosphorylase/ 1,3-beta-galactosyl-N-acetylhexosamine phosphorylase, EC 2.4.1.211
   Phosphate + beta-D-galactopyranosyl-(1-3)-2-acetamido-2-deoxy-D-glucopyranose <=> alpha-D-Galactose 1-phosphate + N-Acetyl-D-glucosamine  (cytosol)
   Genes: I3242_08450
   Evidence: PMID 15933016, 17720833

2. N-acetylglucosamine kinase (N-acetyl-glucosamine), EC 2.7.1.162
   ATP + N-Acetyl-D-glucosamine => ADP + H+ + N-Acetyl-D-glucosamine 1-phosphate  (cytosol)
   Genes: I3242_08445
   Evidence: PMID 24014529, 17720833

3. UDPglucose--hexose-1-phosphate uridylyltransferase, EC 2.7.7.12
   N-Acetyl-D-galactosamine-1-phosphate + UDP-N-acetyl-D-glucosamine <=> N-Acetyl-D-glucosamine 1-phosphate + UDP-N-acetyl-D-galactosamine  (cytosol)
   Genes: I3242_08440
   Evidence: PMID 24014529, 17720833

4. phosphoacetylglucosamine mutase, EC 5.4.2.3
   N-Acetyl-D-glucosamine 6-phosphate <=> N-Acetyl-D-glucosamine 1-phosphate  (cytosol)
   Genes: I3242_02195

5. UDP-N-acetylglucosamine 4-epimerase, EC 5.1.3.2
   UDP-N-acetyl-D-glucosamine <=> UDP-N-acetyl-D-galactosamine  (cytosol)
   Genes: I3242_08290 or I3242_08435

6. GNB/LNB phosphorylase/ 1,3-beta-galactosyl-N-acetylhexosamine phosphorylase, EC 2.4.1.211
   Phosphate + beta-D-galactopyranosyl-(1-3)-2-acetamido-2-deoxy-D-galactose <=> alpha-D-Galactose 1-phosphate + N-Acetyl-D-galactosamine  (cytosol)
   Genes: I3242_08450
   Evidence: PMID 24014529, 15933016, 17720833

7. N-acetylglucosamine kinase, EC 2.7.1.162
   ATP + N-Acetyl-D-galactosamine => ADP + H+ + N-Acetyl-D-galactosamine-1-phosphate  (cytosol)
   Genes: I3242_08445
   Evidence: PMID 24014529, 17720833

8. UDPglucose--hexose-1-phosphate uridylyltransferase, EC 2.7.7.12
   alpha-D-Galactose 1-phosphate + UDPglucose <=> D-Glucose 1-phosphate + UDPgalactose  (cytosol)
   Genes: I3242_02060 or I3242_08440

9. UDPglucose 4-epimerase, EC 5.1.3.2
   UDPglucose <=> UDPgalactose  (cytosol)
   Genes: I3242_08290 or I3242_08435

10. N-acetylglucosamine-6-phosphate-deacetylase, EC 3.5.1.25
   H2O + N-Acetyl-D-glucosamine 6-phosphate => Acetate + D-Glucosamine 6-phosphate  (cytosol)
   Genes: I3242_06575

11. glucosamine-6-phosphate deaminase, EC 3.5.99.6
   H2O + D-Glucosamine 6-phosphate => Ammonium + D-Fructose 6-phosphate  (cytosol)
   Genes: I3242_06580

Genes: I3242_08450, I3242_08445, I3242_08290, I3242_08435, I3242_02060, I3242_08440, I3242_06580, I3242_06575, I3242_02195